AGORA2 Pseudomonas putida TRO1: Nucleotide salvage pathway
Organism: Pseudomonas putida TRO1
4 reactions and 4 genes.
Reactions are grouped by the subsystem they have in other AGORA2 strains.

reaction | equation | compartment | EC | gene rule | PMID
ADPT: Adenine Phosphoribosyltransferase | Adenine + 5-Phospho-alpha-D-ribose 1-diphosphate -> AMP + Diphosphate | cytoplasm | 2.4.2.7, 2.4.2.8 | C206_RS23785 | -
GUAPRT: Guanine Phosphoribosyltransferase | Guanine + 5-Phospho-alpha-D-ribose 1-diphosphate -> GMP + Diphosphate | cytoplasm | 2.4.2.22, 2.4.2.7, 2.4.2.8 | C206_RS11955 | -
HXPRT: Hypoxanthine Phosphoribosyltransferase (Hypoxanthine) | Hypoxanthine + 5-Phospho-alpha-D-ribose 1-diphosphate -> IMP + Diphosphate | cytoplasm | 2.4.2.8 | C206_RS11955 | -
UPPRT: uracil phosphoribosyltransferase | 5-Phospho-alpha-D-ribose 1-diphosphate + uracil -> Diphosphate + UMP | cytoplasm | 2.4.2.9 | (C206_RS19880 or C206_RS11960) and C206_RS19880 | -

Genes: C206_RS23785, C206_RS11955, C206_RS19880, C206_RS11960